Path2Models BMID000000140929: Reactions with no subsystem (part 4 of 4)
Organism: Desulfotomaculum reducens (strain MI-1)
601 reactions and 391 genes.

464. MNXR62026_i, EC 2.1.2.9
   (6S)-5,6,7,8-tetrahydrofolate + N-formylmethionyl-tRNA(fMet) <-> 10-formyltetrahydrofolate(2-) + L-methionyl-tRNA(fMet)  (intracellular)
   Genes: MetaCyc_GHP6_1761_MONOMER

465. phosphate-monoester phosphohydrolase, EC 3.1.3.1, 3.1.3.2
   a primary alcohol + phosphate <-> phosphate monoester (0) + H2O  (intracellular)
   Genes: MetaCyc_GHP6_688_MONOMER or MetaCyc_GHP6_1815_MONOMER

466. MNXR57496_i, EC 1.11.1.11
   H(+) + ascorbate + L-dehydroascorbate <-> 2 Ascorbate radical  (intracellular)

467. MNXR56782_i, EC 1.11.1.11
   2 H2O + 2 Ascorbate radical <-> 2 H(+) + 2 ascorbate + hydrogen peroxide  (intracellular)

468. MNXR22154_i, EC 1.11.1.11
   H(+) + 2 ascorbate + hydrogen peroxide <-> ascorbate + 2 H2O + L-dehydroascorbate  (intracellular)

469. MNXR22392_i
   H(+) + H2O + L-dehydroascorbate <-> dehydroascorbate (bicyclic form)  (intracellular)

470. MNXR22391_i
   H(+) + 2,3-diketogulonate <-> dehydroascorbate (bicyclic form)  (intracellular)

471. MNXR22393_i
   3 H(+) + L-threonate + oxalate(2-) <-> hydrogen peroxide + dehydroascorbate (bicyclic form)  (intracellular)

472. MNXR22397_i
   3 H(+) + cyclic-2,3-O-oxalyl-L-threonate <-> dehydroascorbate (bicyclic form)  (intracellular)

473. (R)-2-hydroxybutane-1,2,4-tricarboxylate hydro-lyase [(1R,2S)-1-hydroxybutane-1,2,4-tricarboxylate-forming], EC 4.2.1.114
   (1R,2S)-homoisocitrate <-> (2R)-homocitrate  (intracellular)
   Genes: Dred_2337 or Dred_2338

474. 3-isopropylmalate dehydratase, EC 4.2.1.33
   (2S)-2-isopropylmalate(2-) <-> (2R,3S)-3-isopropylmalate(2-)  (intracellular)
   Genes: Dred_0286 or Dred_0287 or MetaCyc_GHP6_313_MONOMER or MetaCyc_GHP6_2404_MONOMER or MetaCyc_GHP6_312_MONOMER or MetaCyc_GHP6_2405_MONOMER

475. MNXR62606_i, EC 3.1.1.29
   H2O + Asn-tRNA(Asn) <-> 2 H(+) + L-asparagine zwitterion + tRNA(Asn)  (intracellular)
   Genes: MetaCyc_GHP6_122_MONOMER

476. MNXR61873_i, EC 3.1.1.29
   H2O + N-substituted aminoacyl-tRNA <-> an N-substituted amino acid + polynucleotide  (intracellular)
   Genes: MetaCyc_GHP6_122_MONOMER

477. MNXR20333_i, EC 4.2.1.17, 4.2.1.74
   H2O + a trans-2-enoyl-CoA <-> a (3S)-3-hydroxyacyl-CoA  (intracellular)
   Genes: MetaCyc_GHP6_431_MONOMER or MetaCyc_GHP6_1545_MONOMER or MetaCyc_GHP6_1827_MONOMER or MetaCyc_GHP6_1836_MONOMER

478. MNXR22911_i, EC 4.2.1.119
   H2O + a trans-2-enoyl-CoA <-> a (3R)-3-hydroxyacyl-CoA  (intracellular)
   Genes: MetaCyc_GHP6_431_MONOMER or MetaCyc_GHP6_1545_MONOMER or MetaCyc_GHP6_1827_MONOMER or MetaCyc_GHP6_1836_MONOMER

479. MNXR22956_i, EC 4.2.1.17
   a cis-2-enoyl-CoA + H2O <-> a (3R)-3-hydroxyacyl-CoA  (intracellular)
   Genes: MetaCyc_GHP6_431_MONOMER or MetaCyc_GHP6_1545_MONOMER or MetaCyc_GHP6_1827_MONOMER or MetaCyc_GHP6_1836_MONOMER

480. MNXR61838_i, EC 5.99.1.3
   ATP + double-stranded DNA <-> a negatively supercoiled DNA + ADP + phosphate  (intracellular)
   Genes: MetaCyc_GHP6_7_MONOMER or MetaCyc_GHP6_6_MONOMER

481. MNXR20040_i, EC 5.99.1.2
   a negatively supercoiled DNA <-> a relaxed DNA  (intracellular)
   Genes: MetaCyc_GHP6_1017_MONOMER or MetaCyc_GHP6_1909_MONOMER or MetaCyc_GHP6_2039_MONOMER or MetaCyc_GHP6_3312_MONOMER

482. MNXR62102_i, EC 2.5.1.17
   ATP + cob(I)yrinate a,c-diamide <-> adenosylcob(III)yrinate a,c-diamide + triphosphate(4-)  (intracellular)
   Genes: MetaCyc_GHP6_80_MONOMER or MetaCyc_GHP6_1822_MONOMER

483. MNXR62083_i, EC 2.4.2.2
   H(+) + pyrimidine nucleoside + phosphate <-> alpha-D-ribose 1-phosphate(2-) + pyrimidine nucleobase  (intracellular)
   Genes: MetaCyc_GHP6_1144_MONOMER

484. MNXR64194_i, EC 2.4.1.52
   a prenyl-P-P-GlcNAc-ManNAc-P-Gro-(P-Gro)m-(Glc)n + UDP <-> a prenyl-P-P-GlcNAc-ManNAc-P-Gro-(P-Gro)n + UDP-D-glucose(2-)  (intracellular)

485. MNXR24798_i, EC 2.7.8.12
   a prenyl-P-P-GlcNAc-ManNAc-P-Gro-(P-Gro)n + CDP-glycerol(2-) <-> a prenyl-P-P-GlcNAc-ManNAc-P-Gro-(P-Gro)n + CMP  (intracellular)

486. MNXR64193_i, EC 2.7.8.-
   H(+) + 6-O-(1-glycerylphosphonato)-N-acetyl-beta-D-mannosaminyl-(1->4)-N-acetyl-beta-D-glucosaminyl undecaprenyl diphosphate + CMP <-> N-acetyl-beta-D-mannosaminyl-(1->4)-N-acetyl-D-glucosaminyl undecaprenyl diphosphate + CDP-glycerol(2-)  (intracellular)

487. UDP-N-acetyl-D-mannosamine:N-acetyl-beta-D-glucosaminyldiphosphoundecaprenol beta-1,4-N-acetylmannosaminyltransferase, EC 2.4.1.187
   H(+) + UDP + N-acetyl-beta-D-mannosaminyl-(1->4)-N-acetyl-D-glucosaminyl undecaprenyl diphosphate <-> N-acetyl-D-glucosaminyldiphospho-ditrans,octacis-undecaprenol + UDP-N-acetyl-alpha-D-mannosamine  (intracellular)
   Genes: MetaCyc_GHP6_3202_MONOMER

488. UDP-N-acetyl-D-glucosamine:undecaprenyl-phosphate N-acetyl-D-glucosamine phosphotransferase, EC 2.7.8.33
   UDP-N-acetyl-alpha-D-glucosamine(2-) + ditrans,octacis-undecaprenyl phosphate <-> N-acetyl-D-glucosaminyldiphospho-ditrans,octacis-undecaprenol + UMP(2-)  (intracellular)
   Genes: MetaCyc_GHP6_3191_MONOMER

489. MNXR61617_i, EC 2.7.8.6
   UMP(2-) + α-D-galactosyl-diphosphoundecaprenol <-> ditrans,octacis-undecaprenyl phosphate + UDP-alpha-D-galactose  (intracellular)
   Genes: MetaCyc_GHP6_3226_MONOMER

490. MNXR64195_i, EC 2.7.8.-
   a prenyl-P-P-GlcNAc-ManNAc-P-Gro-(P-Gro)m-(Glc)n + peptidoglycan <-> a peptidoglycan-P-GlcNAc-ManNAc-P-Gro-(P-Gro)m(Glc)n + ditrans,octacis-undecaprenyl phosphate  (intracellular)

491. MNXR37391_i, EC 2.7.8.13
   ditrans,octacis-undecaprenyl phosphate + UDP-N-acetylmuramoyl-L-alanyl-γ-D-glutamyl-L-lysyl-D-alanine <-> N-acetylmuramoyl-L-alanyl-γ-D-glutamyl-L-lysyl- D-alanyl-diphosphoundecaprenol + UMP(2-)  (intracellular)
   Genes: MetaCyc_GHP6_715_MONOMER

492. MNXR62354_i, EC 2.4.1.227
   H(+) + N-acetylmuramoyl-L-alanyl-D-glutamyl-L-lysyl-D-alanine-diphosphoundecaprenyl-N-acetylglucosamine + UDP <-> N-acetylmuramoyl-L-alanyl-γ-D-glutamyl-L-lysyl- D-alanyl-diphosphoundecaprenol + UDP-N-acetyl-alpha-D-glucosamine(2-)  (intracellular)
   Genes: MetaCyc_GHP6_718_MONOMER

493. MNXR62270_i, EC 2.4.1.227
   H(+) + N-acetylglucosamine--N-acetylmuramyl-(pentapeptide) pyrophosphoryl-decaprenol + UDP <-> N-acetylmuramoyl-pentapeptide-diphospho-decaprenol + UDP-N-acetyl-alpha-D-glucosamine(2-)  (intracellular)
   Genes: MetaCyc_GHP6_718_MONOMER

494. MNXR62269_i, EC 2.7.8.-
   UDP-N-acetylmuramoyl-L-alanyl-D-glutamyl-6-carboxy-L-lysyl-D-alanyl-D-alanine + trans,octacis-decaprenyl phosphate <-> N-acetylmuramoyl-pentapeptide-diphospho-decaprenol + UMP(2-)  (intracellular)
   Genes: MetaCyc_GHP6_715_MONOMER

495. RXN-14025
   UMP(2-) + H2O <-> uridine + phosphate  (intracellular)

496. MNXR36198_i, EC 2.7.8.13
   UDP-N-acetylmuramoyl-L-alanyl-gamma-D-glutamyl-L-lysyl-D-alanyl-D-alanine(3-) + ditrans,octacis-undecaprenyl phosphate <-> undecaprenyldiphosphonato-N-acetylmuramoyl-L-alanyl-D-gamma-glutamyl-L-lysyl-D-alanyl-D-alanine + UMP(2-)  (intracellular)
   Genes: MetaCyc_GHP6_715_MONOMER

497. MNXR19561_i, EC 2.7.10.1, 2.7.10.2
   H(+) + ADP + a protein-L-tyrosine phosphate <-> ATP + a [protein]-L-tyrosine  (intracellular)
   Genes: MetaCyc_GHP6_3089_MONOMER

498. MNXR20666_i, EC 3.1.3.48
   H2O + a protein-L-tyrosine phosphate <-> a [protein]-L-tyrosine + phosphate  (intracellular)
   Genes: MetaCyc_GHP6_3253_MONOMER

499. MNXR9339_i, EC 3.1.3.73
   H2O + adenosylcobalamin 5'-phosphate <-> adenosylcobalamin + phosphate  (intracellular)
   Genes: MetaCyc_GHP6_1963_MONOMER

500. RXN-14026
   CMP + H2O <-> cytidine + phosphate  (intracellular)

501. MNXR55552_i, EC 2.7.6.5
   H(+) + guanosine 3',5'-bis(diphosphate) + AMP <-> ATP + GDP(2-)  (intracellular)
   Genes: MetaCyc_GHP6_776_MONOMER

502. MNXR63988_i, EC 1.17.4.-
   H2O + dGDP + an oxidized NrdH glutaredoxin-like protein <-> GDP(2-) + a reduced NrdH glutaredoxin-like protein  (intracellular)

503. MNXR63987_i, EC 1.17.4.-
   H2O + dADP + an oxidized NrdH glutaredoxin-like protein <-> ADP + a reduced NrdH glutaredoxin-like protein  (intracellular)

504. MNXR62119_i, EC 1.17.4.-
   CDP + an oxidized NrdH glutaredoxin-like protein <-> H2O + dCDP + a reduced NrdH glutaredoxin-like protein  (intracellular)

505. MNXR63986_i, EC 1.17.4.-
   UDP + a reduced NrdH glutaredoxin-like protein <-> H2O + dUDP + an oxidized NrdH glutaredoxin-like protein  (intracellular)

506. MNXR11325_i, EC 2.7.8.26
   H(+) + GMP(3-) + adenosylcobalamin 5'-phosphate <-> adenosylcobinamide-GDP + alpha-ribazole 5'-phosphate(2-)  (intracellular)
   Genes: MetaCyc_GHP6_2782_MONOMER

507. MNXR63871_i
   ADP + single-stranded DNA + phosphate <-> a supercoiled duplex DNA + ATP  (intracellular)
   Genes: MetaCyc_GHP6_1309_MONOMER or MetaCyc_GHP6_2146_MONOMER or MetaCyc_GHP6_2415_MONOMER or MetaCyc_GHP6_3395_MONOMER

508. MNXR61786_i, EC 3.4.21.89
   H2O + a peptide with a leader sequence <-> a leader sequence + a peptide  (intracellular)
   Genes: MetaCyc_GHP6_2107_MONOMER

509. MNXR61742_i, EC 3.4.11.15, 3.4.11.20, 3.4.11.21, 3.4.11.3, 3.4.11.6, 3.4.18.1, 3.4.21.-, 3.4.21.1, 3.4.21.10, 3.4.21.100, 3.4.21.102, 3.4.21.103, 3.4.21.106, 3.4.21.107, 3.4.21.108, 3.4.21.109, 3.4.21.112, 3.4.21.117, 3.4.21.118, 3.4.21.12, 3.4.21.19, 3.4.21.2, 3.4.21.20, 3.4.21.25, 3.4.21.26, 3.4.21.3, 3.4.21.34, 3.4.21.35, 3.4.21.36, 3.4.21.37, 3.4.21.39, 3.4.21.4, 3.4.21.48, 3.4.21.49, 3.4.21.50, 3.4.21.53, 3.4.21.57, 3.4.21.59, 3.4.21.61, 3.4.21.62, 3.4.21.63, 3.4.21.64, 3.4.21.65, 3.4.21.66, 3.4.21.67, 3.4.21.70, 3.4.21.71, 3.4.21.76, 3.4.21.78, 3.4.21.79, 3.4.21.80, 3.4.21.81, 3.4.21.82, 3.4.21.90, 3.4.21.91, 3.4.21.92, 3.4.21.93, 3.4.21.94, 3.4.21.96, 3.4.21.97, 3.4.21.99, 3.4.22.1, 3.4.22.10, 3.4.22.15, 3.4.22.16, 3.4.22.2, 3.4.22.25, 3.4.22.27, 3.4.22.3, 3.4.22.30, 3.4.22.31, 3.4.22.32, 3.4.22.33, 3.4.22.34, 3.4.22.35, 3.4.22.37, 3.4.22.38, 3.4.22.39, 3.4.22.41, 3.4.22.42, 3.4.22.43, 3.4.22.44, 3.4.22.46, 3.4.22.47, 3.4.22.48, 3.4.22.50, 3.4.22.51, 3.4.22.52, 3.4.22.6, 3.4.22.67, 3.4.22.7, 3.4.22.8, 3.4.23.1, 3.4.23.12, 3.4.23.16, 3.4.23.18, 3.4.23.19, 3.4.23.2, 3.4.23.20, 3.4.23.21, 3.4.23.22, 3.4.23.23, 3.4.23.24, 3.4.23.25, 3.4.23.26, 3.4.23.28, 3.4.23.29, 3.4.23.3, 3.4.23.30, 3.4.23.31, 3.4.23.32, 3.4.23.34, 3.4.23.40, 3.4.23.41, 3.4.23.42, 3.4.23.44, 3.4.23.47, 3.4.23.49, 3.4.23.5, 3.4.24.1, 3.4.24.11, 3.4.24.12, 3.4.24.15, 3.4.24.17, 3.4.24.18, 3.4.24.20, 3.4.24.21, 3.4.24.22, 3.4.24.23, 3.4.24.24, 3.4.24.25, 3.4.24.26, 3.4.24.27, 3.4.24.28, 3.4.24.29, 3.4.24.30, 3.4.24.31, 3.4.24.33, 3.4.24.34, 3.4.24.35, 3.4.24.36, 3.4.24.37, 3.4.24.38, 3.4.24.39, 3.4.24.40, 3.4.24.41, 3.4.24.42, 3.4.24.43, 3.4.24.44, 3.4.24.45, 3.4.24.46, 3.4.24.47, 3.4.24.48, 3.4.24.49, 3.4.24.50, 3.4.24.51, 3.4.24.52, 3.4.24.53, 3.4.24.54, 3.4.24.6, 3.4.24.60, 3.4.24.61, 3.4.24.62, 3.4.24.63, 3.4.24.65, 3.4.24.66, 3.4.24.67, 3.4.24.69, 3.4.24.72, 3.4.24.73, 3.4.24.74, 3.4.24.78, 3.4.24.81, 3.4.24.83, 3.4.24.85, 3.4.25.1, 5.3.4.1
   protein polypeptide chain <-> a peptide  (intracellular)
   Genes: MetaCyc_GHP6_2144_MONOMER or MetaCyc_GHP6_1655_MONOMER or MetaCyc_GHP6_3159_MONOMER or MetaCyc_GHP6_2636_MONOMER or MetaCyc_GHP6_2633_MONOMER or MetaCyc_GHP6_3396_MONOMER

510. MNXR61741_i, EC 3.4.11.-, 3.4.11.13, 3.4.11.22, 3.4.11.23
   H2O + protein polypeptide chain <-> an L-amino acid + a peptide  (intracellular)
   Genes: MetaCyc_GHP6_3303_MONOMER or MetaCyc_GHP6_3405_MONOMER

511. MNXR61739_i, EC 3.4.11.1, 3.4.11.14, 3.4.11.16, 3.4.11.9, 3.4.16.5, 3.4.17.1, 3.4.17.18, 3.4.17.19
   H2O + a peptide <-> an L-amino acid + a peptide  (intracellular)
   Genes: MetaCyc_GHP6_3303_MONOMER or MetaCyc_GHP6_3405_MONOMER

512. MNXR61750_i, EC 3.4.13.19
   dipeptide <-> 2 an L-amino acid  (intracellular)
   Genes: MetaCyc_GHP6_1970_MONOMER

513. MNXR61809_i, EC 3.4.24.57
   H2O + a O-sialoglycoprotein <-> a peptide  (intracellular)
   Genes: MetaCyc_GHP6_2965_MONOMER

514. MNXR61806_i, EC 3.4.24.32, 3.5.1.28
   H2O + peptidoglycan <-> N-acetylmuramate + a peptide  (intracellular)
   Genes: MetaCyc_GHP6_2347_MONOMER or MetaCyc_GHP6_2773_MONOMER

515. MNXR62447_i, EC 3.4.24.84
   a peptide + a protein c-terminal S-farnesyl-L-cysteine <-> a protein S-farnesyl-L-cysteine  (intracellular)
   Genes: MetaCyc_GHP6_3306_MONOMER

516. MNXR9565_i, EC 1.14.11.34
   H(+) + H2O + guanidine + (S)-1-pyrroline-5-carboxylate <-> H(+) + N(omega)-hydroxyarginine  (intracellular)

517. MNXR62348_i, EC 3.4.16.4
   a peptidoglycan dimer (meso-diaminopimelate containing) + 2 H2O <-> a peptidoglycan with D,D cross-links (meso-diaminopimelate containing) + 2 D-alanine zwitterion + Undecaprenyl diphosphate  (intracellular)
   Genes: MetaCyc_GHP6_692_MONOMER or MetaCyc_GHP6_1145_MONOMER or MetaCyc_GHP6_1279_MONOMER or MetaCyc_GHP6_1661_MONOMER or MetaCyc_GHP6_3040_MONOMER

518. MNXR62278_i, EC 3.4.16.4
   H(+) + a peptidoglycan with D,D cross-link (S. aureus) + 4 D-alanine zwitterion + Undecaprenyl diphosphate <-> 2 a peptidoglycan dimer (S. aureus) + 3 H2O  (intracellular)
   Genes: MetaCyc_GHP6_692_MONOMER or MetaCyc_GHP6_1145_MONOMER or MetaCyc_GHP6_1279_MONOMER or MetaCyc_GHP6_1661_MONOMER or MetaCyc_GHP6_3040_MONOMER

519. MNXR62347_i, EC 2.4.1.129
   H(+) + a peptidoglycan dimer (S. aureus) + Undecaprenyl diphosphate <-> 2 undecaprenyldiphospho-N-acetyl-(N-acetylglucosaminyl)muramoyl-L-alanyl-D-isoglutaminyl-(glycyl)5-L-lysyl-D-alanyl-D-alanine  (intracellular)
   Genes: MetaCyc_GHP6_712_MONOMER or MetaCyc_GHP6_945_MONOMER or MetaCyc_GHP6_2159_MONOMER or MetaCyc_GHP6_2619_MONOMER

520. MNXR19851_i, EC 3.4.16.4
   D-alanine zwitterion + a N-acetylglucosamine--N-acetylmuramyl-(tetrapeptide) pyrophosphoryl-undecaprenol <-> a lipid II + H2O  (intracellular)
   Genes: MetaCyc_GHP6_692_MONOMER or MetaCyc_GHP6_1145_MONOMER or MetaCyc_GHP6_1279_MONOMER or MetaCyc_GHP6_1661_MONOMER or MetaCyc_GHP6_3040_MONOMER

521. MNXR62358_i, EC 3.4.16.4
   H(+) + a peptidoglycan with D,D cross-link (E. faecium) + 4 D-alanine zwitterion + Undecaprenyl diphosphate <-> 2 a peptidoglycan dimer (E. faeciums) + 3 H2O  (intracellular)
   Genes: MetaCyc_GHP6_692_MONOMER or MetaCyc_GHP6_1145_MONOMER or MetaCyc_GHP6_1279_MONOMER or MetaCyc_GHP6_1661_MONOMER or MetaCyc_GHP6_3040_MONOMER

522. MNXR62357_i, EC 2.4.1.129
   H(+) + a peptidoglycan dimer (E. faeciums) + Undecaprenyl diphosphate <-> 2 N-acetylmuramoyl-L-alanyl-D-isoglutaminyl-N-(β-D-asparaginyl)-L-lysyl-D-alanyl-D-alanine-diphosphoundecaprenyl-N-acetylglucosamine  (intracellular)
   Genes: MetaCyc_GHP6_712_MONOMER or MetaCyc_GHP6_945_MONOMER or MetaCyc_GHP6_2159_MONOMER or MetaCyc_GHP6_2619_MONOMER

523. MNXR62356_i, EC 3.4.16.-
   H(+) + a peptidoglycan tetramer with L,D cross-links (L-lys-D-Asn-L-Lys) + 4 D-alanine zwitterion + Undecaprenyl diphosphate <-> 2 a peptidoglycan dimer (tetrapeptide) + 3 H2O  (intracellular)

524. MNXR35070_i, EC 3.4.17.14
   D-alanine zwitterion + UDP-N-acetylmuramoyl-L-alanyl-γ-D-glutamyl-L-lysyl-D-alanine <-> UDP-N-acetylmuramoyl-L-alanyl-gamma-D-glutamyl-L-lysyl-D-alanyl-D-alanine(3-) + H2O  (intracellular)

525. MNXR26369_i, EC 6.3.2.10
   H(+) + UDP-N-acetylmuramoyl-L-alanyl-gamma-D-glutamyl-L-lysyl-D-alanyl-D-alanine(3-) + ADP + phosphate <-> ATP + D-alanyl-D-alanine + UDP-N-acetylmuramoyl-L-alanyl-D-gamma-glutamyl-L-lysine(3-)  (intracellular)
   Genes: MetaCyc_GHP6_714_MONOMER

526. MNXR21182_i
   4 H2O + 2 a peptidoglycan dimer (mycobacteria) <-> H(+) + a peptidoglycan with D,D cross-links (mycobacteria) + 4 D-alanine zwitterion + ω, mono-trans,octa-cis-decaprenyl diphosphate  (intracellular)
   Genes: MetaCyc_GHP6_2159_MONOMER

527. MNXR21372_i, EC 2.4.1.-
   H(+) + ω, mono-trans,octa-cis-decaprenyl diphosphate + a peptidoglycan dimer (mycobacteria) <-> 2 N-acetylglucosamine--N-acetylmuramyl-(pentapeptide) pyrophosphoryl-decaprenol  (intracellular)
   Genes: MetaCyc_GHP6_2159_MONOMER

528. MNXR21181_i
   4 H2O + 2 a peptidoglycan dimer (mycobacteria) <-> H(+) + a peptidoglycan with L,D cross-links (mycobacteria) + 4 D-alanine zwitterion + ω, mono-trans,octa-cis-decaprenyl diphosphate  (intracellular)

529. MNXR61525_i, EC 2.4.1.129
   undecaprenyldiphosphonato-N-acetyl-(N-acetylglucosaminyl)muramoyl-L-alanyl-gamma-D-glutamyl-L-lysyl-D-alanyl-D-alanine + peptidoglycan <-> peptidoglycan + Undecaprenyl diphosphate  (intracellular)
   Genes: MetaCyc_GHP6_712_MONOMER or MetaCyc_GHP6_945_MONOMER or MetaCyc_GHP6_2159_MONOMER or MetaCyc_GHP6_2619_MONOMER

530. MNXR63920_i, EC 2.4.1.129
   H(+) + a peptidoglycan dimer (meso-diaminopimelate containing) + Undecaprenyl diphosphate <-> 2 N-acetylmuramoyl-L-alanyl-D-glutamyl-meso-2,6-diaminopimelyl-D-alanyl-D-alanine-diphosphoundecaprenyl-N-acetylglucosamine  (intracellular)
   Genes: MetaCyc_GHP6_712_MONOMER or MetaCyc_GHP6_945_MONOMER or MetaCyc_GHP6_2159_MONOMER or MetaCyc_GHP6_2619_MONOMER

531. MNXR24324_i, EC 3.1.13.1
   AMP + RNase II substrate with no poly-A tail <-> RNase II poly-A substrate mRNA  (intracellular)
   Genes: MetaCyc_GHP6_2610_MONOMER

532. MNXR23438_i
   H2O + 7H-purine <-> 2 H(+) + 8-hydroxypurine  (intracellular)

533. MNXR23439_i
   H2O + 8-hydroxypurine <-> 6,8-dihydroxypurine  (intracellular)

534. MNXR23436_i
   H2O + hypoxanthine <-> 6,8-dihydroxypurine  (intracellular)

535. MNXR63612_i
   H2O + 6,8-dihydroxypurine <-> 4 H(+) + urate  (intracellular)

536. MNXR61672_i, EC 3.2.1.1
   starch + H2O <-> glucose + beta-maltose  (intracellular)
   Genes: MetaCyc_GHP6_1511_MONOMER

537. MNXR62565_i, EC 3.2.1.-
   starch + H2O <-> D-glucopyranose + linear maltodextrin + beta-maltose  (intracellular)
   Genes: MetaCyc_GHP6_1511_MONOMER

538. MNXR63227_i, EC 3.2.1.68
   H2O + glycogen <-> linear maltodextrin  (intracellular)
   Genes: MetaCyc_GHP6_1506_MONOMER

539. MNXR61837_i, EC 5.4.99.15
   linear maltodextrin <-> a maltooligosyl-trehalose  (intracellular)

540. MNXR61690_i, EC 3.2.1.141
   alpha,alpha-trehalose + linear maltodextrin <-> a maltooligosyl-trehalose  (intracellular)
   Genes: MetaCyc_GHP6_1511_MONOMER

541. 1,4-alpha-D-Glucan:orthophosphate alpha-D-glucosyltransferase, EC 2.4.1.1
   linear maltodextrin + phosphate <-> linear maltodextrin + alpha-D-glucose 1-phosphate(2-)  (intracellular)
   Genes: MetaCyc_GHP6_476_MONOMER or MetaCyc_GHP6_1417_MONOMER

542. MNXR62566_i, EC 2.4.1.25
   linear maltodextrin + alpha-D-glucose <-> linear maltodextrin + beta-maltose  (intracellular)
   Genes: MetaCyc_GHP6_1512_MONOMER

543. MNXR39730_i, EC 2.4.1.25
   beta-D-glucose + alpha-maltotetraose <-> alpha-maltotriose + beta-maltose  (intracellular)
   Genes: MetaCyc_GHP6_1512_MONOMER

544. MNXR39720_i, EC 3.2.1.20
   H2O + alpha-maltotriose <-> beta-maltose + alpha-D-glucose  (intracellular)
   Genes: MetaCyc_GHP6_1511_MONOMER

545. MNXR61970_i, EC 2.4.1.18
   alpha-D-glucose <-> glycogen  (intracellular)
   Genes: MetaCyc_GHP6_1506_MONOMER

546. MNXR61973_i, EC 2.4.1.1
   limit dextrin + alpha-D-glucose 1-phosphate(2-) <-> glycogen + phosphate  (intracellular)
   Genes: MetaCyc_GHP6_476_MONOMER or MetaCyc_GHP6_1417_MONOMER

547. MNXR37145_i, EC 2.4.1.1
   alpha-maltotetraose + alpha-D-glucose 1-phosphate(2-) <-> glycogen + phosphate  (intracellular)
   Genes: MetaCyc_GHP6_476_MONOMER or MetaCyc_GHP6_1417_MONOMER

548. MNXR61734_i, EC 3.2.1.1, 3.2.1.98
   H2O + alpha-D-glucose <-> alpha-maltohexaose + alpha-D-glucose  (intracellular)
   Genes: MetaCyc_GHP6_1511_MONOMER

549. MNXR61869_i, EC 3.2.1.1
   H2O + alpha-D-glucose <-> alpha-maltopentaose + alpha-D-glucose  (intracellular)
   Genes: MetaCyc_GHP6_1511_MONOMER

550. MNXR61972_i, EC 2.4.1.21
   ADP + alpha-D-glucose <-> ADP-D-glucose + alpha-D-glucose  (intracellular)
   Genes: MetaCyc_GHP6_1510_MONOMER

551. MNXR14470_i, EC 3.2.1.-, 3.2.1.20, 3.2.1.3
   H2O + nigerose <-> 2 alpha-D-glucose  (intracellular)
   Genes: MetaCyc_GHP6_2392_MONOMER

552. MNXR63885_i, EC 2.4.1.1
   phosphate + alpha-D-glucose <-> alpha-D-glucose 1-phosphate(2-) + alpha-D-glucose  (intracellular)
   Genes: MetaCyc_GHP6_476_MONOMER or MetaCyc_GHP6_1417_MONOMER

553. MNXR22483_i, EC 2.4.1.25
   a long-linear glucan + alpha-D-glucose <-> a short glucan  (intracellular)
   Genes: MetaCyc_GHP6_1512_MONOMER

554. MNXR22480_i, EC 3.2.1.1
   H2O + a long-linear glucan <-> a short glucan  (intracellular)
   Genes: MetaCyc_GHP6_1511_MONOMER

555. MNXR37313_i
   beta-D-glucose 1-phosphate(2-) <-> alpha-D-glucose 1-phosphate(2-)  (intracellular)

556. MNXR37629_i, EC 2.4.1.1
   a long-linear glucan + phosphate <-> a long-linear glucan + alpha-D-glucose 1-phosphate(2-)  (intracellular)
   Genes: MetaCyc_GHP6_476_MONOMER or MetaCyc_GHP6_1417_MONOMER

557. MNXR37560_i, EC 2.4.1.1
   a linear malto-oligosaccharide + phosphate <-> a linear malto-oligosaccharide + alpha-D-glucose 1-phosphate(2-)  (intracellular)
   Genes: MetaCyc_GHP6_476_MONOMER or MetaCyc_GHP6_1417_MONOMER

558. MNXR37839_i, EC 2.4.1.1
   alpha-D-glucose 1-phosphate(2-) <-> a debranched limit dextrin + phosphate  (intracellular)
   Genes: MetaCyc_GHP6_476_MONOMER or MetaCyc_GHP6_1417_MONOMER

559. MNXR19762_i, EC 3.2.1.33
   beta-D-glucose + a debranched limit dextrin <-> a limit dextrin with short branches + H2O  (intracellular)

560. MNXR63669_i, EC 2.4.1.25
   limit dextrin <-> a limit dextrin with short branches  (intracellular)
   Genes: MetaCyc_GHP6_1512_MONOMER

561. MNXR63884_i, EC 3.2.1.33
   H2O + limit dextrin <-> alpha-maltotetraose + a debranched limit dextrin  (intracellular)

562. MNXR39737_i, EC 2.4.1.1
   alpha-maltotriose + alpha-D-glucose 1-phosphate(2-) <-> alpha-maltotetraose + phosphate  (intracellular)
   Genes: MetaCyc_GHP6_476_MONOMER or MetaCyc_GHP6_1417_MONOMER

563. MNXR62592_i, EC 2.4.1.25
   alpha-maltotriose + glucan <-> D-glucopyranose + glucan  (intracellular)
   Genes: MetaCyc_GHP6_1512_MONOMER

564. MNXR22478_i, EC 3.2.1.1
   starch + H2O <-> a large-branched glucan  (intracellular)
   Genes: MetaCyc_GHP6_1511_MONOMER

565. MNXR20792_i
   (S)-4,5-dihydroxypentane-2,3-dione <-> (2S,4S)-2-methyl-2,4-dihydroxydihydrofuran-3-one  (intracellular)

566. MNXR20794_i
   H2O + (2S,4S)-2-methyl-2,4-dihydroxydihydrofuran-3-one <-> (2S,4S)-2-methyl-2,3,3,4-tetrahydroxytetrahydrofuran  (intracellular)

567. MNXR20028_i, EC 4.2.99.18
   a 3'-terminal unsaturated sugar + a 5'-phosphopolynucleotide <-> a DNA containing abasic site  (intracellular)
   Genes: MetaCyc_GHP6_2398_MONOMER

568. MNXR62124_i
   (S)-4,5-dihydroxypentane-2,3-dione <-> (2R,4S)-2-methyl-2,4-dihydroxydihydrofuran-3-one  (intracellular)

569. MNXR62125_i
   H2O + (2R,4S)-2-methyl-2,4-dihydroxydihydrofuran-3-one <-> (2R,4S)-2-methyltetrahydrofuran-2,3,3,4-tetrol  (intracellular)

570. MNXR19906_i, EC 3.4.21.88
   cleaved repressor LexA <-> repressor LexA  (intracellular)
   Genes: MetaCyc_GHP6_1929_MONOMER

571. MNXR49662_i, EC 3.2.1.4
   cellodextrin <-> cellulose + H2O  (intracellular)
   Genes: MetaCyc_GHP6_2392_MONOMER

572. MNXR63002_i
   2-Hydroxy-2,4-pentadienoate <-> (3Z)-2-oxopent-3-enoate  (intracellular)

573. ATP:D-hexose 6-phosphotransferase, EC 2.7.1.1
   H(+) + D-hexose 6-phosphate + ADP <-> D-hexose + ATP  (intracellular)
   Genes: MetaCyc_GHP6_1866_MONOMER

574. MNXR24228_i, EC 3.5.1.28
   GlcNAc-1,6-anhMurNAc-L-Ala-γ-D-Glu-DAP-D-Ala + H2O <-> N-acetyl-β-D-glucosamine(anhydrous)-N-acetylmuramate + L-alanyl-gamma-D-glutamyl-meso-diaminopimelate-D-alanine  (intracellular)
   Genes: MetaCyc_GHP6_2347_MONOMER or MetaCyc_GHP6_2773_MONOMER

575. MNXR22398_i
   2,3-diketogulonate <-> 2-carboxy-L-xylonolactone  (intracellular)

576. MNXR22399_i
   H2O + 2-carboxy-L-xylonolactone <-> H(+) + 2-carboxy-L-threo-pentonate  (intracellular)

577. MNXR22400_i
   cyclic- 3,4-O-oxalyl-L-threonate <-> cyclic-2,3-O-oxalyl-L-threonate  (intracellular)

578. MNXR48354_i, EC 5.4.99.12
   a tRNA pseudouridine38-40 <-> a tRNA uridine38-40  (intracellular)
   Genes: MetaCyc_GHP6_416_MONOMER or MetaCyc_GHP6_1401_MONOMER or MetaCyc_GHP6_3319_MONOMER

579. MNXR49336_i, EC 5.2.1.8
   peptidylproline (ω = 180) <-> peptidylproline (ω = 0)  (intracellular)
   Genes: MetaCyc_GHP6_1796_MONOMER

580. MNXR20037_i, EC 5.3.3.14
   a cis-Δ3-decenoyl-[acp] <-> a trans-Δ2-decenoyl-[acp]  (intracellular)

581. MNXR10991_i, EC 3.5.2.2
   H(+) + N-carbamoylglycine <-> hydantoin + H2O  (intracellular)
   Genes: MetaCyc_GHP6_1600_MONOMER or MetaCyc_GHP6_1941_MONOMER or MetaCyc_GHP6_287_MONOMER

582. MNXR63918_i, EC 3.1.2.-
   H2O + 3-trans,5-cis-tetradecadienoyl-CoA <-> H(+) + CoA + 3-trans,5-cis-tetradecadienoate  (intracellular)

583. MNXR21193_i, EC 4.1.99.14
   2 H(+) + (5R)-5,6-dihydro-5-(thymidin-7-yl)thymidine (in DNA) <-> thymidylyl-(3'-5')-thymidylate (in DNA)  (intracellular)
   Genes: MetaCyc_GHP6_734_MONOMER

584. MNXR63919_i
   3-trans,5-cis-tetradecadienoyl-CoA <-> 2-trans,5-cis-tetradecadienoyl-CoA  (intracellular)

585. MNXR24269_i
   H2O + 2-trans,5-cis-tetradecadienoyl-CoA <-> 3-hydroxy-5-cis-tetradecenoyl-CoA  (intracellular)
   Genes: MetaCyc_GHP6_431_MONOMER or MetaCyc_GHP6_1545_MONOMER or MetaCyc_GHP6_1827_MONOMER or MetaCyc_GHP6_1836_MONOMER

586. MNXR19655_i, EC 3.1.22.4
   DNA combined with exogenous DNA to form a recombinational junction <-> resolution of recombinational junction formation of two intact strands  (intracellular)
   Genes: MetaCyc_GHP6_818_MONOMER or MetaCyc_GHP6_1716_MONOMER or MetaCyc_GHP6_1718_MONOMER

587. MNXR24206_i, EC 2.7.7.-
   an insertion sequence element IS30 <-> an insertion sequence IS30 with integrated transposon  (intracellular)
   Genes: MetaCyc_GHP6_326_MONOMER or MetaCyc_GHP6_2082_MONOMER

588. MNXR22021_i, EC 3.1.1.1
   H2O + salicyl-6-hydroxy-2-cyclohexene-on-oyl <-> H(+) + salicyl alcohol + 6-hydroxy-2-cyclohexen-one-carboxylate  (intracellular)
   Genes: MetaCyc_GHP6_2075_MONOMER

589. MNXR22022_i, EC 3.1.1.1
   H2O + benzyl-6-hydroxy-2-cyclohexene-on-oyl <-> H(+) + benzyl alcohol + 6-hydroxy-2-cyclohexen-one-carboxylate  (intracellular)
   Genes: MetaCyc_GHP6_2075_MONOMER

590. MNXR22237_i, EC 3.1.1.1
   H2O + an all-trans-retinyl ester <-> oleate + all-trans-retinol  (intracellular)
   Genes: MetaCyc_GHP6_2075_MONOMER

591. MNXR62209_i, EC 3.1.1.1
   H2O + methyl (-)-jasmonate <-> H(+) + methanol + jasmonate  (intracellular)
   Genes: MetaCyc_GHP6_2075_MONOMER

592. MNXR21002_i, EC 3.1.1.1
   H(+) + methanol + indole-3-acetate <-> methyl indole-3-acetate + H2O  (intracellular)
   Genes: MetaCyc_GHP6_2075_MONOMER

593. MNXR24752_i, EC 3.1.1.1
   H(+) + methanol + salicylate <-> methyl salicylate + H2O  (intracellular)
   Genes: MetaCyc_GHP6_2075_MONOMER

594. MNXR24139_i, EC 3.2.2.23
   an AP(apurinic or apyrimidinic) site created by glycosylic bond cleavage <-> a damaged DNA (purine or pyrimidine)  (intracellular)
   Genes: MetaCyc_GHP6_1653_MONOMER

595. MNXR63873_i, EC 2.7.7.-
   single-stranded DNA <-> a short RNA Segment  (intracellular)
   Genes: MetaCyc_GHP6_2041_MONOMER

596. MNXR62226_i, EC 4.1.2.25
   glycolaldehyde + 2-amino-6-(hydroxymethyl)-7,8-dihydropteridin-4-ol <-> 7,8-dihydromonapterin  (intracellular)
   Genes: MetaCyc_GHP6_168_MONOMER

597. MNXR2316_i, EC 6.3.3.2
   (6R)-5,10-methenyltetrahydrofolate + ADP + phosphate <-> (6S)-5-formyltetrahydrofolate(2-) + ATP  (intracellular)
   Genes: MetaCyc_GHP6_2962_MONOMER

598. MNXR21330_i, EC 4.2.1.17
   H2O + 4-coumaroyl-CoA <-> 3-(4-hydroxyphenyl)-3-hydroxy-propionyl-CoA  (intracellular)
   Genes: MetaCyc_GHP6_431_MONOMER or MetaCyc_GHP6_1545_MONOMER or MetaCyc_GHP6_1827_MONOMER or MetaCyc_GHP6_1836_MONOMER

599. BIOMASS_REACTION
   glycine + L-tyrosine zwitterion + L-aspartate(1-) + L-lysinium(1+) + L-threonine zwitterion + L-isoleucine zwitterion + L-leucine zwitterion + L-valine zwitterion + L-argininium(1+) + L-asparagine zwitterion + glutamate(1-) + L-glutamine zwitterion + L-proline + L-histidine zwitterion + L-alanine zwitterion + L-serine + L-cysteine zwitterion + L-methionine zwitterion + L-phenylalanine + L-tryptophan zwitterion + AMP + GMP(3-) + CMP + UMP(2-) + dAMP + dGMP(2-) + dCMP(2-) + dTMP + glycogen + ATP -> ADP + phosphate + biomass  (biomass)

600. Phosphoprotein phosphohydrolase, EC 3.1.3.16
   H2O + a phosphoprotein <-> protein polypeptide chain + phosphate  (intracellular)
   Genes: MetaCyc_GHP6_137_MONOMER

601. ATP:protein phosphotransferase, EC 2.7.1.13, 2.7.11.1, 2.7.11.10, 2.7.11.11, 2.7.11.12, 2.7.11.13, 2.7.11.17, 2.7.11.21, 2.7.11.22, 2.7.11.24, 2.7.11.25, 2.7.11.30, 2.7.11.8, 2.7.11.9, 2.7.12.1, 2.7.12.2
   ATP + protein polypeptide chain <-> a phosphoprotein + ADP  (intracellular)
   Genes: MetaCyc_GHP6_829_MONOMER or MetaCyc_GHP6_1770_MONOMER or MetaCyc_GHP6_2061_MONOMER or MetaCyc_GHP6_1147_MONOMER